One subsystem of AGORA2 Bacillus cereus VD140, a genome-scale metabolic model of Bacillus cereus VD140, version 2.01: 5 reactions and 10 genes.

- ATP + H+ + Propionate → Propinol adenylate + Diphosphate in the cytosol. Propanoate:CoA ligase (AMP-forming) irreversible, encoded by IIY_RS23500.
- Propinol adenylate + CoA ⇌ AMP + H+ + Propanoyl-CoA in the cytosol. Propinol Adenylate:Coa Ligase (AMP-Forming) Ec:6.2.1.17 Ec:6.2.1.1, encoded by IIY_RS23500.
- ATP + D-glycerate → 3-Phospho-D-glycerate + ADP + H+ in the cytosol. ATP:(R)-Glycerate 3-Phosphotransferase Ec:2.7.1.31, encoded by IIY_RS02350 or WP_000869585.1 or IIY_RS28345 or IIY_RS13490 or IIY_RS00165 or IIY_RS09725 or IIY_RS05630.
- Isocitrate + NADP+ ⇌ oxalatosuccinate(3-) + H+ + NADPH in the cytosol. Isocitrate:NADP+ Oxidoreductase (Decarboxylating) Ec:1.1.1.42, encoded by IIY_RS10670 or IIY_RS23125.
- oxalatosuccinate(3-) + H+ → 2-Oxoglutarate + CO2 in the cytosol. Oxalosuccinate:NADP+ Oxidoreductase (Decarboxylating) Ec:1.1.1.42, encoded by IIY_RS23125 or IIY_RS10670.

Genes: IIY_RS23125, IIY_RS10670, IIY_RS23500, IIY_RS02350, WP_000869585.1, IIY_RS28345, IIY_RS13490, IIY_RS00165, IIY_RS09725, IIY_RS05630

Subsystem: Unassigned